Methionine and cysteine metabolism in Enterococcus faecalis B2593
Subsystem of AGORA2 Enterococcus faecalis B2593, a genome-scale metabolic model of Enterococcus faecalis B2593, version 2.01. It holds 11 reactions and 16 genes.

1. S-adenosylhomocysteine nucleosidase reversible (AHCYSNS_r), EC 3.2.2.9
   S-Adenosyl-L-homocysteine + Water ⇌ Adenine + S-Ribosyl-L-homocysteine  (cytosol)
   Genes: SA5_RS18550 and SA5_RS18550
   MetaNetX MNXR579

2. S-ribosylhomocysteine cleavage enzyme (RHCCE), EC 4.4.1.21
   S-Ribosyl-L-homocysteine → 4,5-dihydroxy-2,3-pentanedione + L-homocysteine  (cytosol)
   Genes: SA5_RS11750
   MetaNetX MNXR4623

3. Cystathionine Beta-Synthase (CYSTS), EC 4.2.1.22
   L-homocysteine + L-serine → L-cystathionine + Water  (cytosol)
   Genes: 1157360.3.1870_5.peg or 1157360.3.622_8.peg
   Rhea 10115; KEGG R01290; MetaNetX MNXR97019

4. Cystathionine G-Lyase (CYSTGL), EC 4.4.1.1
   L-cystathionine + Water → 2-Oxobutanoate + L-cysteine + Ammonium  (cytosol)
   Genes: SA5_RS07370
   Rhea 14008; KEGG R01001; MetaNetX MNXR97012

5. Cysteine Desulfhydrase (CYSDS), EC 4.4.1.1
   L-cysteine + Water → Hydrogen sulfide + Ammonium + Pyruvate  (cytosol)
   Genes: SA5_RS07370 or (SA5_RS19495 or SA5_RS05790)
   MetaNetX MNXR82085

6. cysteine synthase (CYSS), EC 2.5.1.47
   O-Acetyl-L-serine + Hydrogen sulfide → Acetate + L-cysteine + proton  (cytosol)
   Genes: 1157360.3.1870_5.peg or 1157360.3.622_8.peg
   MetaNetX MNXR30965

7. cysteine synthase (Thiosulfate) (CYSS3r), EC 2.5.1.47
   O-Acetyl-L-serine + Reduced thioredoxin + thiosulfate(2-) ⇌ Acetate + L-cysteine + proton + Sulfite + Oxidized thioredoxin  (cytosol)
   Genes: SA5_RS13700
   MetaNetX MNXR82091

8. L-methionine-S-oxide reductase, reversible (METSOXR1r), EC 1.8.4.13, 1.8.4.14
   L-Methionine Sulfoxide + Reduced thioredoxin ⇌ Water + L-methionine + Oxidized thioredoxin  (cytosol)
   Genes: SA5_RS14155
   MetaNetX MNXR83306

9. Methionine Adenosyltransferase (METAT), EC 2.5.1.6
   ATP + Water + L-methionine → S-Adenosyl-L-methionine + hydrogenphosphate + Diphosphate  (cytosol)
   Genes: SA5_RS09765
   Rhea 21083; KEGG R00177; MetaNetX MNXR101407

10. Serine acetyltransferase (EC 2.3.1.30) (SERATi)
   Acetyl-CoA + L-serine → O-Acetyl-L-serine + Coenzyme A  (cytosol)
   Genes: 1157360.3.1438_3.peg or 1157360.3.430_1.peg
   MetaNetX MNXR4808

11. L-Serine Ammonia-Lyase Ec:4.3.1.17 (r0060)
   L-serine → Ammonium + Pyruvate  (cytosol)
   Genes: (SA5_RS06520 or SA5_RS18665) and (SA5_RS18670 or SA5_RS06525)
   MetaNetX MNXR84190